AGORA2 Erysipelotrichaceae nov ERR1022368: Histidine metabolism
Organism: Erysipelotrichaceae nov ERR1022368
10 reactions and 10 genes.

1. ATP phosphoribosyltransferase (ATPPRT), EC 2.4.2.17
   ATP + 5-Phospho-alpha-D-ribose 1-diphosphate => Diphosphate + 1-(5-Phosphoribosyl)-ATP  (cytosol)
   Genes: ERR1022368.contigs.RAST.CDS.945 or (ERR1022368.contigs.RAST.CDS.944 and unknown gene)

2. phosphoribosyl-ATP pyrophosphatase (PRATPP), EC 3.6.1.31
   H2O + 1-(5-Phosphoribosyl)-ATP => H+ + Diphosphate + 1-(5-Phosphoribosyl)-AMP  (cytosol)
   Genes: ERR1022368.contigs.RAST.CDS.951 and ERR1022368.contigs.RAST.CDS.951

3. phosphoribosyl-AMP cyclohydrolase (PRAMPC), EC 3.5.4.19
   H2O + 1-(5-Phosphoribosyl)-AMP => 1-(5-Phosphoribosyl)-5-[(5-phosphoribosylamino)methylideneamino]imidazole-4-carboxamide  (cytosol)
   Genes: ERR1022368.contigs.RAST.CDS.951 and ERR1022368.contigs.RAST.CDS.951

4. 1-(5-phosphoribosyl)-5-[(5-phosphoribosylamino)methylideneamino)imidazole-4-carboxamide isomerase (PRMICI), EC 5.3.1.16
   1-(5-Phosphoribosyl)-5-[(5-phosphoribosylamino)methylideneamino]imidazole-4-carboxamide <=> 5-[(5-phospho-1-deoxyribulos-1-ylamino)methylideneamino]-1-(5-phosphoribosyl)imidazole-4-carboxamide  (cytosol)
   Genes: ERR1022368.contigs.RAST.CDS.949

5. Imidazole-glycerol-3-phosphate synthase (IG3PS), EC 2.4.2.-
   L-glutamine + 5-[(5-phospho-1-deoxyribulos-1-ylamino)methylideneamino]-1-(5-phosphoribosyl)imidazole-4-carboxamide => 5-Amino-1-(5-Phospho-D-ribosyl)imidazole-4-carboxamide + D-erythro-1-(Imidazol-4-yl)glycerol 3-phosphate + L-glutamate + H+  (cytosol)
   Genes: ERR1022368.contigs.RAST.CDS.950 and ERR1022368.contigs.RAST.CDS.948

6. imidazoleglycerol-phosphate dehydratase (IGPDH), EC 4.2.1.19
   D-erythro-1-(Imidazol-4-yl)glycerol 3-phosphate => H2O + 3-(Imidazol-4-yl)-2-oxopropyl phosphate  (cytosol)
   Genes: ERR1022368.contigs.RAST.CDS.947

7. Histidinol-phosphate aminotransferase (EC 2.6.1.9) (HSTPTr)
   2-Oxoglutarate + L-Histidinol phosphate <=> L-glutamate + 3-(Imidazol-4-yl)-2-oxopropyl phosphate  (cytosol)
   Genes: ERR1022368.contigs.RAST.CDS.813 and unknown gene

8. histidinol-phosphatase (HISTP), EC 3.1.3.15
   H2O + L-Histidinol phosphate => L-Histidinol + phosphate  (cytosol)
   Genes: ERR1022368.contigs.RAST.CDS.953

9. L-histidinol:NAD+ oxidoreductase (HISTDOX)
   L-Histidinol + NAD+ <=> H+ + L-Histidinal + NADH  (cytosol)
   Genes: ERR1022368.contigs.RAST.CDS.946

10. L-histidinal:NAD+ oxidoreductase (HISTLOX)
   H2O + L-Histidinal + NAD+ => 2 H+ + L-histidine + NADH  (cytosol)
   Genes: ERR1022368.contigs.RAST.CDS.946

Genes: ERR1022368.contigs.RAST.CDS.945, ERR1022368.contigs.RAST.CDS.944, ERR1022368.contigs.RAST.CDS.946, ERR1022368.contigs.RAST.CDS.953, ERR1022368.contigs.RAST.CDS.813, ERR1022368.contigs.RAST.CDS.950, ERR1022368.contigs.RAST.CDS.948, ERR1022368.contigs.RAST.CDS.947, ERR1022368.contigs.RAST.CDS.951, ERR1022368.contigs.RAST.CDS.949